AGORA2 Mycobacterium abscessus 3A 0731: Pentose phosphate pathway
Organism: Mycobacterium abscessus 3A 0731
18 reactions and 16 genes.
Reactions are grouped by the subsystem they have in other AGORA2 strains.

1. Deoxyribokinase (DRBK), EC 2.7.1.15
   ATP + 2-deoxy-D-ribose -> 2-deoxy-D-ribose 5-phosphate(2-) + ADP + H+  (cytoplasm)
   Genes: HJ74_RS18005
   Rhea 30874; KEGG R02750; MetaNetX MNXR97781

2. 2-Deoxy-D-ribose-5-phosphate acetaldehyde-lyase (DRPAr), EC 4.1.2.4
   2-deoxy-D-ribose 5-phosphate(2-) <-> Acetaldehyde + Glyceraldehyde 3-phosphate  (cytoplasm)
   Genes: HJ74_RS04785
   MetaNetX MNXR50871

3. Transaldolase (TALA), EC 2.2.1.2
   Glyceraldehyde 3-phosphate + Sedoheptulose 7-phosphate <-> D-Erythrose 4-phosphate + D-Fructose 6-phosphate  (cytoplasm)
   Genes: 1001718.3.2944_41.peg
   KEGG R01827; MetaNetX MNXR104715

4. Sedoheptulose 1,7-bisphosphate D-glyceraldehyde-3-phosphate-lyase (FBA3), EC 4.1.2.13
   Sedoheptulose 1,7-bisphosphate <-> Dihydroxyacetone phosphate + D-Erythrose 4-phosphate  (cytoplasm)
   Genes: HJ74_RS03905
   MetaNetX MNXR2186

5. Transketolase (TKT2), EC 2.2.1.1
   D-Erythrose 4-phosphate + D-xylulose 5-phosphate(2-) <-> D-Fructose 6-phosphate + Glyceraldehyde 3-phosphate  (cytoplasm)
   Genes: 1001718.3.2943_42.peg
   KEGG R01830; MetaNetX MNXR104869

6. Transketolase (TKT1), EC 2.2.1.1
   alpha-D-Ribose 5-phosphate + D-xylulose 5-phosphate(2-) <-> Glyceraldehyde 3-phosphate + Sedoheptulose 7-phosphate  (cytoplasm)
   Genes: 1001718.3.2943_42.peg
   MetaNetX MNXR104868

7. ATPSedoheptulose 7-phosphate 1-phosphotransferase (PFK_3), EC 2.7.1.11
   ATP + Sedoheptulose 7-phosphate -> ADP + H+ + Sedoheptulose 1,7-bisphosphate  (cytoplasm)
   Genes: HJ74_RS08835
   MetaNetX MNXR4174

8. beta-D-Glucose-6-phosphateNADP+ 1-oxoreductase (G6PBDH), EC 1.1.1.49
   beta-D-glucose 6-phosphate + NADP+ <-> 6-phospho-D-glucono-1,5-lactone + H+ + NADPH  (cytoplasm)
   Genes: 1001718.3.2945_46.peg
   MetaNetX MNXR2456

9. 6-Phosphogluconolactonase (PGL), EC 3.1.1.31
   6-phospho-D-glucono-1,5-lactone + H2O -> 6-Phospho-D-gluconate + H+  (cytoplasm)
   Genes: 1001718.3.2947_31.peg
   Rhea 12559; KEGG R02035; MetaNetX MNXR102539

10. Phosphogluconate Dehydrogenase (GND), EC 1.1.1.351, 1.1.1.44
   6-Phospho-D-gluconate + NADP+ -> CO2 + NADPH + D-ribulose 5-phosphate(2-)  (cytoplasm)
   Genes: 1001718.3.2357_18.peg or 1001718.3.5318_18.peg
   Rhea 10119; KEGG R01528; MetaNetX MNXR100389

11. Ribulose 5-Phosphate 3-Epimerase (RPE), EC 5.1.3.1
   D-ribulose 5-phosphate(2-) <-> D-xylulose 5-phosphate(2-)  (cytoplasm)
   Genes: HJ74_RS11600
   KEGG R01529; MetaNetX MNXR104083

12. D-Xylulose 5-phosphate D-glyceraldehyde-3-phosphate-lyase (XU5PG3PL), EC 4.1.2.22
   phosphate + D-xylulose 5-phosphate(2-) -> Acetyl phosphate + Glyceraldehyde 3-phosphate + H2O  (cytoplasm)
   Genes: HJ74_RS14180
   MetaNetX MNXR79509

13. Ribose-5-Phosphate Isomerase (RPI), EC 5.3.1.6
   alpha-D-Ribose 5-phosphate <-> D-ribulose 5-phosphate(2-)  (cytoplasm)
   Genes: 1001718.3.1582_40.peg
   MetaNetX MNXR104084

14. phosphogluconate dehydrogenase, NAD-dependent (GND2)
   6-Phospho-D-gluconate + NAD+ -> CO2 + NADH + D-ribulose 5-phosphate(2-)  (cytoplasm)
   Genes: 1001718.3.5236_19.peg
   MetaNetX MNXR22552

15. glucose 6-phosphate dehydrogenase (G6PDH2)
   D-Glucose 6-phosphate + NADP+ -> 6-phospho-D-glucono-1,5-lactone + H+ + NADPH  (cytoplasm)
   Genes: 1001718.3.2945_46.peg

16. gluconokinase (GNK), EC 2.7.1.12
   ATP + D-gluconate -> 6-Phospho-D-gluconate + ADP + H+  (cytoplasm)
   Genes: HJ74_RS07350
   Rhea 19436; KEGG R01737; MetaNetX MNXR100390

17. Ribokinase (RBK), EC 2.7.1.15
   ATP + D-ribose -> ADP + H+ + alpha-D-Ribose 5-phosphate  (cytoplasm)
   Genes: HJ74_RS18005
   MetaNetX MNXR103431

18. Phosphoribosylpyrophosphate Synthetase (PRPPS), EC 2.7.6.1
   ATP + alpha-D-Ribose 5-phosphate <-> AMP + H+ + 5-Phospho-alpha-D-ribose 1-diphosphate  (cytoplasm)
   Genes: HJ74_RS21235
   MetaNetX MNXR103215

Genes: HJ74_RS18005, HJ74_RS04785, HJ74_RS03905, 1001718.3.2945_46.peg, 1001718.3.2357_18.peg, 1001718.3.5318_18.peg, 1001718.3.5236_19.peg, HJ74_RS07350, HJ74_RS08835, 1001718.3.2947_31.peg, HJ74_RS21235, HJ74_RS11600, 1001718.3.1582_40.peg, 1001718.3.2944_41.peg, 1001718.3.2943_42.peg, HJ74_RS14180